Keratan sulfate biosynthesis in Homo sapiens
Subsystem of blankName (bsc-life/mteapy), a genome-scale metabolic model of Homo sapiens. It holds 59 reactions and 22 genes.

reaction | equation | compartment | EC | gene rule | PMID
MAR07335 | CMP-N-acetylneuraminate + l2fn2m2masn => CMP + H+ + keratan sulfate I biosynthesis, precursor 1 | Golgi apparatus | 2.4.99.6 | ST3GAL4 or ST3GAL3 | -
MAR07336 | keratan sulfate I biosynthesis, precursor 1 + UDP-N-acetylglucosamine => H+ + keratan sulfate I biosynthesis, precursor 2 + UDP | Golgi apparatus | - | B3GNT7 or B3GNT2 or B4GAT1 or QTGAL [B3GNTL1] or B3GNT4 or B3GNT8 or B3GNT3 | -
MAR07337 | keratan sulfate I biosynthesis, precursor 2 + UDP-galactose => H+ + keratan sulfate I biosynthesis, precursor 3 + UDP | Golgi apparatus | - | B4GALT1 or B4GALT2 or B4GALT5 or B4GALT3 | -
MAR07338 | keratan sulfate I biosynthesis, precursor 3 + UDP-N-acetylglucosamine => H+ + keratan sulfate I biosynthesis, precursor 4 + UDP | Golgi apparatus | - | B3GNT7 or B3GNT2 or B4GAT1 or QTGAL [B3GNTL1] or B3GNT4 or B3GNT8 or B3GNT3 | -
MAR07339 | keratan sulfate I biosynthesis, precursor 4 + PAPS => H+ + keratan sulfate I biosynthesis, precursor 5 + PAP | Golgi apparatus | 2.8.2.- | CHST5 or CHST4 or CHST2 or CHST6 | -
MAR07340 | keratan sulfate I biosynthesis, precursor 5 + UDP-galactose => H+ + keratan sulfate I biosynthesis, precursor 6 + UDP | Golgi apparatus | - | B4GALT1 or B4GALT2 or B4GALT5 or B4GALT3 | -
MAR07341 | keratan sulfate I biosynthesis, precursor 6 + UDP-N-acetylglucosamine => H+ + keratan sulfate I biosynthesis, precursor 7 + UDP | Golgi apparatus | - | B3GNT7 or B3GNT2 or B4GAT1 or QTGAL [B3GNTL1] or B3GNT4 or B3GNT8 or B3GNT3 | -
MAR07342 | keratan sulfate I biosynthesis, precursor 7 + PAPS => H+ + keratan sulfate I biosynthesis, precursor 8 + PAP | Golgi apparatus | 2.8.2.- | CHST5 or CHST4 or CHST2 or CHST6 | -
MAR07343 | keratan sulfate I biosynthesis, precursor 8 + UDP-galactose => H+ + keratan sulfate I biosynthesis, precursor 9 + UDP | Golgi apparatus | - | B4GALT1 or B4GALT2 or B4GALT5 or B4GALT3 | -
MAR07344 | keratan sulfate I biosynthesis, precursor 9 + UDP-N-acetylglucosamine => H+ + keratan sulfate I biosynthesis, precursor 10 + UDP | Golgi apparatus | - | B3GNT7 or B3GNT2 or B4GAT1 or QTGAL [B3GNTL1] or B3GNT4 or B3GNT8 or B3GNT3 | -
MAR07345 | keratan sulfate I biosynthesis, precursor 10 + PAPS => H+ + keratan sulfate I biosynthesis, precursor 11 + PAP | Golgi apparatus | 2.8.2.- | CHST5 or CHST4 or CHST2 or CHST6 | -
MAR07346 | keratan sulfate I biosynthesis, precursor 11 + UDP-galactose => H+ + keratan sulfate I biosynthesis, precursor 12 + UDP | Golgi apparatus | - | B4GALT1 or B4GALT2 or B4GALT5 or B4GALT3 | -
MAR07347 | keratan sulfate I biosynthesis, precursor 12 + UDP-N-acetylglucosamine => H+ + keratan sulfate I biosynthesis, precursor 13 + UDP | Golgi apparatus | - | B3GNT7 or B3GNT2 or B4GAT1 or QTGAL [B3GNTL1] or B3GNT4 or B3GNT8 or B3GNT3 | -
MAR07348 | keratan sulfate I biosynthesis, precursor 13 + PAPS => H+ + keratan sulfate I biosynthesis, precursor 14 + PAP | Golgi apparatus | 2.8.2.- | CHST5 or CHST4 or CHST2 or CHST6 | -
MAR07349 | keratan sulfate I biosynthesis, precursor 14 + UDP-galactose => H+ + keratan sulfate I biosynthesis, precursor 15 + UDP | Golgi apparatus | - | B4GALT1 or B4GALT2 or B4GALT5 or B4GALT3 | -
MAR07350 | keratan sulfate I biosynthesis, precursor 15 + UDP-N-acetylglucosamine => H+ + keratan sulfate I biosynthesis, precursor 16 + UDP | Golgi apparatus | - | B3GNT7 or B3GNT2 or B4GAT1 or QTGAL [B3GNTL1] or B3GNT4 or B3GNT8 or B3GNT3 | -
MAR07351 | keratan sulfate I biosynthesis, precursor 16 + PAPS => H+ + keratan sulfate I biosynthesis, precursor 17 + PAP | Golgi apparatus | 2.8.2.- | CHST5 or CHST4 or CHST2 or CHST6 | -
MAR07352 | keratan sulfate I biosynthesis, precursor 17 + UDP-galactose => H+ + keratan sulfate I biosynthesis, precursor 18 + UDP | Golgi apparatus | - | B4GALT1 or B4GALT2 or B4GALT5 or B4GALT3 | -
MAR07353 | keratan sulfate I biosynthesis, precursor 18 + UDP-N-acetylglucosamine => H+ + keratan sulfate I biosynthesis, precursor 19 + UDP | Golgi apparatus | - | B3GNT7 or B3GNT2 or B4GAT1 or QTGAL [B3GNTL1] or B3GNT4 or B3GNT8 or B3GNT3 | -
MAR07354 | keratan sulfate I biosynthesis, precursor 19 + PAPS => H+ + keratan sulfate I biosynthesis, precursor 20 + PAP | Golgi apparatus | 2.8.2.- | CHST5 or CHST4 or CHST2 or CHST6 | -
MAR07355 | keratan sulfate I biosynthesis, precursor 20 + UDP-galactose => H+ + keratan sulfate I biosynthesis, precursor 21 + UDP | Golgi apparatus | - | B4GALT1 or B4GALT2 or B4GALT5 or B4GALT3 | -
MAR07356 | keratan sulfate I biosynthesis, precursor 21 + UDP-N-acetylglucosamine => H+ + keratan sulfate I biosynthesis, precursor 22 + UDP | Golgi apparatus | - | B3GNT7 or B3GNT2 or B4GAT1 or QTGAL [B3GNTL1] or B3GNT4 or B3GNT8 or B3GNT3 | -
MAR07357 | keratan sulfate I biosynthesis, precursor 22 + PAPS => H+ + keratan sulfate I biosynthesis, precursor 23 + PAP | Golgi apparatus | 2.8.2.- | CHST5 or CHST4 or CHST2 or CHST6 | -
MAR07358 | keratan sulfate I biosynthesis, precursor 23 + UDP-galactose => H+ + keratan sulfate I biosynthesis, precursor 24 + UDP | Golgi apparatus | - | B4GALT1 or B4GALT2 or B4GALT5 or B4GALT3 | -
MAR07359 | keratan sulfate I biosynthesis, precursor 24 + UDP-N-acetylglucosamine => H+ + keratan sulfate I biosynthesis, precursor 25 + UDP | Golgi apparatus | - | B3GNT7 or B3GNT2 or B4GAT1 or QTGAL [B3GNTL1] or B3GNT4 or B3GNT8 or B3GNT3 | -
MAR07360 | keratan sulfate I biosynthesis, precursor 25 + PAPS => H+ + keratan sulfate I biosynthesis, precursor 26 + PAP | Golgi apparatus | 2.8.2.- | CHST5 or CHST4 or CHST2 or CHST6 | -
MAR07361 | keratan sulfate I biosynthesis, precursor 26 + UDP-galactose => H+ + keratan sulfate I biosynthesis, precursor 27 + UDP | Golgi apparatus | - | B4GALT1 or B4GALT2 or B4GALT5 or B4GALT3 | -
MAR07362 | keratan sulfate I biosynthesis, precursor 27 + UDP-N-acetylglucosamine => H+ + keratan sulfate I biosynthesis, precursor 28 + UDP | Golgi apparatus | - | B3GNT7 or B3GNT2 or B4GAT1 or QTGAL [B3GNTL1] or B3GNT4 or B3GNT8 or B3GNT3 | -
MAR07363 | keratan sulfate I biosynthesis, precursor 28 + PAPS => H+ + keratan sulfate I biosynthesis, precursor 29 + PAP | Golgi apparatus | 2.8.2.- | CHST5 or CHST4 or CHST2 or CHST6 | -
MAR07364 | keratan sulfate I biosynthesis, precursor 29 + UDP-galactose => H+ + keratan sulfate I biosynthesis, precursor 30 + UDP | Golgi apparatus | - | B4GALT1 or B4GALT2 or B4GALT5 or B4GALT3 | -
MAR07365 | keratan sulfate I biosynthesis, precursor 30 + UDP-N-acetylglucosamine => H+ + keratan sulfate I biosynthesis, precursor 31 + UDP | Golgi apparatus | - | B3GNT7 or B3GNT2 or B4GAT1 or QTGAL [B3GNTL1] or B3GNT4 or B3GNT8 or B3GNT3 | -
MAR07366 | keratan sulfate I biosynthesis, precursor 31 + PAPS => H+ + keratan sulfate I biosynthesis, precursor 32 + PAP | Golgi apparatus | 2.8.2.- | CHST5 or CHST4 or CHST2 or CHST6 | -
MAR07367 | keratan sulfate I biosynthesis, precursor 32 + UDP-galactose => H+ + keratan sulfate I biosynthesis, precursor 33 + UDP | Golgi apparatus | - | B4GALT1 or B4GALT2 or B4GALT5 or B4GALT3 | -
MAR07368 | keratan sulfate I biosynthesis, precursor 33 + UDP-N-acetylglucosamine => H+ + keratan sulfate I biosynthesis, precursor 34 + UDP | Golgi apparatus | - | B3GNT7 or B3GNT2 or B4GAT1 or QTGAL [B3GNTL1] or B3GNT4 or B3GNT8 or B3GNT3 | -
MAR07369 | keratan sulfate I biosynthesis, precursor 34 + PAPS => H+ + keratan sulfate I biosynthesis, precursor 35 + PAP | Golgi apparatus | 2.8.2.- | CHST5 or CHST4 or CHST2 or CHST6 | -
MAR07370 | keratan sulfate I biosynthesis, precursor 35 + UDP-galactose => H+ + keratan sulfate I biosynthesis, precursor 36 + UDP | Golgi apparatus | - | B4GALT1 or B4GALT2 or B4GALT5 or B4GALT3 | -
MAR07371 | keratan sulfate I biosynthesis, precursor 36 + PAPS => H+ + keratan sulfate I + PAP | Golgi apparatus | 2.8.2.17, 2.8.2.21 | CHST3 or CHST7 or CHST1 | -
MAR07442 | CMP-N-acetylneuraminate + core 2 => CMP + H+ + keratan sulfate II biosynthesis, precursor 1 | Golgi apparatus | 2.4.99.4 | ST3GAL1 or ST3GAL4 or ST3GAL2 | -
MAR07443 | keratan sulfate II biosynthesis, precursor 1 + UDP-galactose => H+ + keratan sulfate II biosynthesis, precursor 2 + UDP | Golgi apparatus | - | B4GALT1 or B4GALT2 or B4GALT5 or B4GALT3 | -
MAR07444 | keratan sulfate II biosynthesis, precursor 2 + UDP-N-acetylglucosamine => H+ + keratan sulfate II biosynthesis, precursor 3 + UDP | Golgi apparatus | - | B3GNT7 or B3GNT2 or B4GAT1 or QTGAL [B3GNTL1] or B3GNT4 or B3GNT8 or B3GNT3 | -
MAR07445 | keratan sulfate II biosynthesis, precursor 3 + UDP-galactose => H+ + keratan sulfate II biosynthesis, precursor 4 + UDP | Golgi apparatus | - | B4GALT1 or B4GALT2 or B4GALT5 or B4GALT3 | -
MAR07446 | keratan sulfate II biosynthesis, precursor 4 + UDP-N-acetylglucosamine => H+ + keratan sulfate II biosynthesis, precursor 5 + UDP | Golgi apparatus | - | B3GNT7 or B3GNT2 or B4GAT1 or QTGAL [B3GNTL1] or B3GNT4 or B3GNT8 or B3GNT3 | -
MAR07447 | keratan sulfate II biosynthesis, precursor 5 + PAPS => H+ + keratan sulfate II biosynthesis, precursor 6 + PAP | Golgi apparatus | 2.8.2.- | CHST5 or CHST4 or CHST2 or CHST6 | -
MAR07448 | keratan sulfate II biosynthesis, precursor 6 + UDP-galactose => H+ + keratan sulfate II biosynthesis, precursor 7 + UDP | Golgi apparatus | - | B4GALT1 or B4GALT2 or B4GALT5 or B4GALT3 | -
MAR07449 | keratan sulfate II biosynthesis, precursor 7 + UDP-N-acetylglucosamine => H+ + keratan sulfate II biosynthesis, precursor 8 + UDP | Golgi apparatus | - | B3GNT7 or B3GNT2 or B4GAT1 or QTGAL [B3GNTL1] or B3GNT4 or B3GNT8 or B3GNT3 | -
MAR07450 | keratan sulfate II biosynthesis, precursor 8 + PAPS => H+ + keratan sulfate II biosynthesis, precursor 9 + PAP | Golgi apparatus | 2.8.2.- | CHST5 or CHST4 or CHST2 or CHST6 | -
MAR07451 | keratan sulfate II biosynthesis, precursor 9 + UDP-galactose => H+ + keratan sulfate II biosynthesis, precursor 10 + UDP | Golgi apparatus | - | B4GALT1 or B4GALT2 or B4GALT5 or B4GALT3 | -
MAR07452 | keratan sulfate II biosynthesis, precursor 10 + PAPS => H+ + keratan sulfate II (core 2-linked) + PAP | Golgi apparatus | 2.8.2.17, 2.8.2.21 | CHST3 or CHST7 or CHST1 | -
MAR07471 | core 4 + 2 UDP-galactose => 2 H+ + keratan sulfate II (core 4-linked), biosynthesis, precursor 1 + 2 UDP | Golgi apparatus | - | B4GALT1 or B4GALT2 or B4GALT5 or B4GALT3 | -
MAR07472 | CMP-N-acetylneuraminate + keratan sulfate II (core 4-linked), biosynthesis, precursor 1 => CMP + H+ + keratan sulfate II (core 4-linked), biosynthesis, precursor 2 | Golgi apparatus | 2.4.99.4 | ST3GAL1 or ST3GAL4 or ST3GAL2 | -
MAR07473 | keratan sulfate II (core 4-linked), biosynthesis, precursor 2 + UDP-N-acetylglucosamine => H+ + keratan sulfate II (core 4-linked), biosynthesis, precursor 3 + UDP | Golgi apparatus | - | B3GNT7 or B3GNT2 or B4GAT1 or QTGAL [B3GNTL1] or B3GNT4 or B3GNT8 or B3GNT3 | -
MAR07474 | keratan sulfate II (core 4-linked), biosynthesis, precursor 3 + UDP-galactose => H+ + keratan sulfate II (core 4-linked), biosynthesis, precursor 4 + UDP | Golgi apparatus | - | B4GALT1 or B4GALT2 or B4GALT5 or B4GALT3 | -
MAR07475 | keratan sulfate II (core 4-linked), biosynthesis, precursor 4 + UDP-N-acetylglucosamine => H+ + keratan sulfate II (core 4-linked), biosynthesis, precursor 5 + UDP | Golgi apparatus | - | B3GNT7 or B3GNT2 or B4GAT1 or QTGAL [B3GNTL1] or B3GNT4 or B3GNT8 or B3GNT3 | -
MAR07476 | keratan sulfate II (core 4-linked), biosynthesis, precursor 5 + PAPS => H+ + keratan sulfate II (core 4-linked), biosynthesis, precursor 6 + PAP | Golgi apparatus | 2.8.2.- | CHST5 or CHST4 or CHST2 or CHST6 | -
MAR07477 | keratan sulfate II (core 4-linked), biosynthesis, precursor 6 + UDP-galactose => H+ + keratan sulfate II (core 4-linked), biosynthesis, precursor 7 + UDP | Golgi apparatus | - | B4GALT1 or B4GALT2 or B4GALT5 or B4GALT3 | -
MAR07478 | keratan sulfate II (core 4-linked), biosynthesis, precursor 7 + UDP-N-acetylglucosamine => H+ + keratan sulfate II (core 4-linked), biosynthesis, precursor 8 + UDP | Golgi apparatus | - | B3GNT7 or B3GNT2 or B4GAT1 or QTGAL [B3GNTL1] or B3GNT4 or B3GNT8 or B3GNT3 | -
MAR07479 | keratan sulfate II (core 4-linked), biosynthesis, precursor 8 + PAPS => H+ + keratan sulfate II (core 4-linked), biosynthesis, precursor 9 + PAP | Golgi apparatus | 2.8.2.- | CHST5 or CHST4 or CHST2 or CHST6 | -
MAR07480 | keratan sulfate II (core 4-linked), biosynthesis, precursor 9 + UDP-galactose => H+ + keratan sulfate II (core 4-linked), biosynthesis, precursor 10 + UDP | Golgi apparatus | - | B4GALT1 or B4GALT2 or B4GALT5 or B4GALT3 | -
MAR07481 | keratan sulfate II (core 4-linked), biosynthesis, precursor 10 + PAPS => H+ + keratan sulfate II (core 4-linked) + PAP | Golgi apparatus | 2.8.2.17, 2.8.2.21 | CHST3 or CHST7 or CHST1 | -